One subsystem of Leptolyngbya_sp.O-77 (paromita98/RECONSTRUCTION-OF-GENOME-SCALE-METABOLIC-MODEL), a genome-scale metabolic model of an organism or community that the file does not name: 18 reactions and 2 genes.

reaction | equation | compartment | EC | gene rule | PMID
sn-Glycerol-3-phosphate:NAD+ 2-oxidoreductase | H+ + NADH + Glycerone-phosphate → NAD + Glycerol-3-phosphate | cytosol | 1.1.1.8 | NZ_AP017367_1_2100288_2101181 | -
Acyl-CoA:2-acyl-sn-glycerol-3-phosphate O-acyltransferase | Acyl-CoA + 2-Acyl-sn-glycerol 3-phosphate → H+ + CoA + 1,2-diacyl-sn-glycerol 3-phosphate | cytosol | 2.3.1.51 | NZ_AP017367_1_2674524_2673886 | -
1-tetradecanoyl-sn-glycerol 3-phosphate O-acyltransferase (n-C12:0) | H+ + Dodecanoyl-ACP + 1-dodecanoyl-sn-glycerol 3-phosphate → ACP + 1,2-didodecanoyl-sn-glycerol 3-phosphate | cytosol | 2.3.1.51 | NZ_AP017367_1_2674524_2673886 | -
1-tetradecanoyl-sn-glycerol 3-phosphate O-acyltransferase (n-C14:0) | H+ + Myristoyl-ACP + 1-tetradecanoyl-sn-glycerol 3-phosphate ⇌ ACP + 1,2-ditetradecanoyl-sn-glycerol 3-phosphate | cytosol | 2.3.1.51 | NZ_AP017367_1_2674524_2673886 | -
1-tetradec-7-enoyl-sn-glycerol 3-phosphate O-acyltransferase (n-C14:1) | Tetradecenoyl-ACP + 1-tetradec-7-enoyl-sn-glycerol 3-phosphate → ACP + 1,2-ditetradec-7-enoyl-sn-glycerol 3-phosphate | cytosol | 2.3.1.51 | NZ_AP017367_1_2674524_2673886 | -
1-hexadecanoyl-sn-glycerol 3-phosphate O-acyltransferase (n-C16:0) | Palmitoyl-ACP + 1-hexadecanoyl-sn-glycerol 3-phosphate → ACP + 1,2-dihexadecanoyl-sn-glycerol 3-phosphate | cytosol | 2.3.1.51 | NZ_AP017367_1_2674524_2673886 | -
1-hexadec-7-enoyl-sn-glycerol 3-phosphate O-acyltransferase (n-C16:1) | Hexadecenoyl-ACP + 1-hexadec-9-enoyl-sn-glycerol 3-phosphate → ACP + 1,2-dihexadec-9-enoyl-sn-glycerol 3-phosphate | cytosol | 2.3.1.51 | NZ_AP017367_1_2674524_2673886 | -
1-octadecanoyl-sn-glycerol 3-phosphate O-acyltransferase (n-C18:0) | H+ + Octadecanoyl-ACP + 1-octadecanoyl-sn-glycerol 3-phosphate → ACP + 1,2-dioctadecanoyl-sn-glycerol 3-phosphate | cytosol | 2.3.1.51 | NZ_AP017367_1_2674524_2673886 | -
1-octadec-7-enoyl-sn-glycerol 3-phosphate O-acyltransferase (n-C18:1) | Octadecenoyl-ACP + 1-octadec-11-enoyl-sn-glycerol 3-phosphate → ACP + 1,2-dioctadec-11-enoyl-sn-glycerol 3-phosphate | cytosol | 2.3.1.51 | NZ_AP017367_1_2674524_2673886 | -
palmitoyl-1-acylglycerol-3-phosphate O-acyltransferase | Palmitoyl-CoA + 1-hexadecanoyl-sn-glycerol 3-phosphate → CoA + 1,2-dihexadecanoyl-sn-glycerol 3-phosphate | cytosol | 2.3.1.51 | NZ_AP017367_1_2674524_2673886 | -
myristoyl-1-acylglycerol-3-phosphate O-acyltransferase | H+ + Myristoyl-CoA + 1-tetradecanoyl-sn-glycerol 3-phosphate → CoA + 1,2-ditetradecanoyl-sn-glycerol 3-phosphate | cytosol | 2.3.1.51 | NZ_AP017367_1_2674524_2673886 | -
stearoyl-1-acylglycerol-3-phosphate O-acyltransferase | H+ + strcoa + 1-octadecanoyl-sn-glycerol 3-phosphate → CoA + 1,2-dioctadecanoyl-sn-glycerol 3-phosphate | cytosol | 2.3.1.51 | NZ_AP017367_1_2674524_2673886 | -
isoheptadecanoyl-1-acylglycerol-3-phosphate O-acyltransferase | fa11coa + 1-isoheptadecanoyl-sn-glycerol 3-phosphate → H+ + CoA + 1,2-diisoheptadecanoyl-sn-glycerol 3-phosphate | cytosol | 2.3.1.51 | NZ_AP017367_1_2674524_2673886 | -
anteisoheptadecanoyl-1-acylglycerol-3-phosphate O-acyltransferase | fa12coa + 1-anteisoheptadecanoyl-sn-glycerol 3-phosphate → H+ + CoA + 1,2-dianteisoheptadecanoyl-sn-glycerol 3-phosphate | cytosol | 2.3.1.51 | NZ_AP017367_1_2674524_2673886 | -
isotetradecanoyl-1-acylglycerol-3-phosphate O-acyltransferase | fa1coa + 1-isotetradecanoyl-sn-glycerol 3-phosphate → H+ + CoA + 1,2-diisotetradecanoyl-sn-glycerol 3-phosphate | cytosol | 2.3.1.51 | NZ_AP017367_1_2674524_2673886 | -
isopentadecanoyl-1-acylglycerol-3-phosphate O-acyltransferase | fa3coa + 1-isopentadecanoyl-sn-glycerol 3-phosphate → H+ + CoA + 1,2-diisopentadecanoyl-sn-glycerol 3-phosphate | cytosol | 2.3.1.51 | NZ_AP017367_1_2674524_2673886 | -
anteisopentadecanoyl-1-acylglycerol-3-phosphate O-acyltransferase | fa4coa + 1-anteisopentadecanoyl-sn-glycerol 3-phosphate → H+ + CoA + 1,2-dianteisopentadecanoyl-sn-glycerol 3-phosphate | cytosol | 2.3.1.51 | NZ_AP017367_1_2674524_2673886 | -
isohexadecanoyl-1-acylglycerol-3-phosphate O-acyltransferase | fa6coa + 1-isohexadecanoyl-sn-glycerol 3-phosphate → H+ + CoA + 1,2-diisohexadecanoyl-sn-glycerol 3-phosphate | cytosol | 2.3.1.51 | NZ_AP017367_1_2674524_2673886 | -

Genes: NZ_AP017367_1_2100288_2101181, NZ_AP017367_1_2674524_2673886

Subsystem: phosphatidate biosynthesis (yeast)